One subsystem of MODELID_2795088 (MelanieFerreira/projeto), a genome-scale metabolic model of Homo sapiens: 6 reactions and 92 genes (part 2 of 3).

(continued) NSF) and ATP5PB) and ATP5PD) and ATP5ME) and ATP5MG) and ATP5PF) and ATP5MF)) or (((((((NSF and ATP5MF) and ATP5PB) and ATP5PD) and ATP5PF) and ATP5MC1) and ATP5ME) and ATP5MG)) or (((((((NSF and ATP5MF) and ATP5PD) and ATP5PF) and ATP5ME) and ATP5PB) and ATP5MG) and ATP5MC3)) or (((((((NSF and ATP5MF) and ATP5PB) and ATP5ME) and ATP5MC3) and ATP5MG) and ATP5PD) and ATP5PF)) or (((((((NSF and ATP5PB) and ATP5ME) and ATP5MG) and ATP5PD) and ATP5MC2) and ATP5MF) and ATP5PF)) or (((((((NSF and ATP5MF) and ATP5MC1) and ATP5ME) and ATP5PB) and ATP5MG) and ATP5PD) and ATP5PF)) or (((((((NSF and ATP5MF) and ATP5PB) and ATP5ME) and ATP5MG) and ATP5PD) and ATP5MC3) and ATP5PF)) or (((((((ATP5MC3 and NSF) and ATP5PF) and ATP5ME) and ATP5PB) and ATP5MG) and ATP5PD) and ATP5MF)) or (((((((ATP5MC3 and NSF) and ATP5MF) and ATP5PB) and ATP5ME) and ATP5MG) and ATP5PD) and ATP5PF)) or (((((((ATP5MC2 and NSF) and ATP5MF) and ATP5PF) and ATP5ME) and ATP5PB) and ATP5MG) and ATP5PD)) or (((((((ATP5MC3 and NSF) and ATP5PB) and ATP5PD) and ATP5PF) and ATP5ME) and ATP5MG) and ATP5MF)) or (((((((ATP5MC3 and NSF) and ATP5PB) and ATP5PD) and ATP5ME) and ATP5MG) and ATP5MF) and ATP5PF)) or (((((((NSF and ATP5MF) and ATP5PB) and ATP5PD) and ATP5ME) and ATP5MG) and ATP5MC2) and ATP5PF)) or (((((((NSF and ATP5PB) and ATP5PD) and ATP5PF) and ATP5ME) and ATP5MC3) and ATP5MG) and ATP5MF)) or (((((((NSF and ATP5MF) and ATP5PB) and ATP5PF) and ATP5ME) and ATP5MC3) and ATP5MG) and ATP5PD)) or (((((((ATP5MC2 and NSF) and ATP5ME) and ATP5PB) and ATP5MG) and ATP5PD) and ATP5MF) and ATP5PF)) or (((((((NSF and ATP5PB) and ATP5ME) and ATP5MC3) and ATP5MG) and ATP5PD) and ATP5MF) and ATP5PF)) or (((((((NSF and ATP5MF) and ATP5PB) and ATP5PD) and ATP5PF) and ATP5MC1) and ATP5ME) and ATP5MG)) or (((((((ATP5MC2 and NSF) and ATP5PB) and ATP5PD) and ATP5PF) and ATP5ME) and ATP5MG) and ATP5MF)) or (((((((NSF and ATP5ME) and ATP5PB) and ATP5MG) and ATP5PD) and ATP5MC2) and ATP5PF) and ATP5MF)) or (((((((NSF and ATP5MC1) and ATP5PB) and ATP5ME) and ATP5MG) and ATP5PD) and ATP5MF) and ATP5PF)) or (((((((ATP5MC2 and NSF) and ATP5PB) and ATP5ME) and ATP5MG) and ATP5PD) and ATP5PF) and ATP5MF)) or (((((((NSF and ATP5MF) and ATP5PB) and ATP5PD) and ATP5ME) and ATP5MG) and ATP5MC2) and ATP5PF)) or (((((((ATP5MC3 and NSF) and ATP5PF) and ATP5PD) and ATP5ME) and ATP5PB) and ATP5MG) and ATP5MF)) or (((((((NSF and ATP5MC1) and ATP5PB) and ATP5PD) and ATP5PF) and ATP5ME) and ATP5MG) and ATP5MF)) or (((((((NSF and ATP5MC1) and ATP5MF) and ATP5PB) and ATP5PF) and ATP5ME) and ATP5MG) and ATP5PD)) or (((((((NSF and ATP5MC1) and ATP5PB) and ATP5PD) and ATP5PF) and ATP5ME) and ATP5MG) and ATP5MF)) or (((((((NSF and ATP5PB) and ATP5MC1) and ATP5ME) and ATP5MG) and ATP5PD) and ATP5PF) and ATP5MF)) or (((((((NSF and ATP5PB) and ATP5ME) and ATP5MC3) and ATP5MG) and ATP5PD) and ATP5MF) and ATP5PF)) or (((((((ATP5MC2 and NSF) and ATP5MF) and ATP5PB) and ATP5PD) and ATP5PF) and ATP5ME) and ATP5MG)) or (((((((NSF and ATP5PF) and ATP5PD) and ATP5ME) and ATP5PB) and ATP5MG) and ATP5MC2) and ATP5MF)) or (((((((NSF and ATP5MC1) and ATP5PD) and ATP5ME) and ATP5PB) and ATP5MG) and ATP5MF) and ATP5PF)) or (((((((NSF and ATP5PB) and ATP5ME) and ATP5MG) and ATP5PD) and ATP5MC2) and ATP5MF) and ATP5PF)) or (((((((ATP5MC3 and NSF) and ATP5MF) and ATP5PB) and ATP5ME) and ATP5MG) and ATP5PD) and ATP5PF)) or (((((((NSF and ATP5PD) and ATP5ME) and ATP5PB) and ATP5MG) and ATP5MF) and ATP5MC3) and ATP5PF)) or (((((((ATP5MC2 and NSF) and ATP5ME) and ATP5PB) and ATP5MG) and ATP5PD) and ATP5PF) and ATP5MF)) or (((((((ATP5MC2 and NSF) and ATP5PB) and ATP5PD) and ATP5ME) and ATP5MG) and ATP5MF) and ATP5PF)) or (((((((NSF and ATP5MF) and ATP5PB) and ATP5PD) and ATP5PF) and ATP5ME) and ATP5MG) and ATP5MC3)) or (((((((NSF and ATP5PB) and ATP5ME) and ATP5MG) and ATP5PD) and ATP5MF) and ATP5MC3) and ATP5PF)) or (((((((ATP5MC2 and NSF) and ATP5PB) and ATP5PD) and ATP5ME) and ATP5MG) and ATP5MF) and ATP5PF)) or (((((((NSF and ATP5PF) and ATP5PD) and ATP5ME) and ATP5MC3) and ATP5PB) and ATP5MG) and ATP5MF)) or (((((((ATP5MC2 and NSF) and ATP5MF) and ATP5PF) and ATP5PD) and ATP5ME) and ATP5PB) and ATP5MG)) or (((((((NSF and ATP5PB) and ATP5PD) and ATP5ME) and ATP5MG) and ATP5MC2) and ATP5PF) and ATP5MF)) or (((((((NSF and ATP5MC1) and ATP5PD) and ATP5ME) and ATP5PB) and ATP5MG) and ATP5PF) and ATP5MF)) or (((((((ATP5MC2 and NSF) and ATP5PD) and ATP5ME) and ATP5PB) and ATP5MG) and ATP5MF) and ATP5PF)) or (((((((NSF and ATP5PB) and ATP5PD) and ATP5PF) and ATP5ME) and ATP5MG) and ATP5MC3) and ATP5MF)) or (((((((NSF and ATP5MF) and ATP5PB) and ATP5PF) and ATP5PD) and ATP5ME) and ATP5MG) and ATP5MC2)) or (((((((NSF and ATP5MF) and ATP5PD) and ATP5PF) and ATP5ME) and ATP5PB) and ATP5MG) and ATP5MC2)) or (((((((NSF and ATP5PD) and ATP5PF) and ATP5MC1) and ATP5ME) and ATP5PB) and ATP5MG) and ATP5MF)) or (((((((ATP5MC3 and NSF) and ATP5MF) and ATP5PB) and ATP5ME) and ATP5MG) and ATP5PD) and ATP5PF)) or (((((((NSF and ATP5MC1) and ATP5PF) and ATP5ME) and ATP5PB) and ATP5MG) and ATP5PD) and ATP5MF)) or (((((((NSF and ATP5MC1) and ATP5MF) and ATP5PD) and ATP5ME) and ATP5PB) and ATP5MG) and ATP5PF)) or (((((((NSF and ATP5PF) and ATP5PB) and ATP5ME) and ATP5MG) and ATP5PD) and ATP5MC2) and ATP5MF)) or (((((((NSF and ATP5MF) and ATP5PB) and ATP5PD) and ATP5PF) and ATP5ME) and ATP5MC3) and ATP5MG)) or (((((((ATP5MC2 and NSF) and ATP5MF) and ATP5PB) and ATP5ME) and ATP5MG) and ATP5PD) and ATP5PF)) or (((((((NSF and ATP5MF) and ATP5PB) and ATP5PD) and ATP5ME) and ATP5MC3) and ATP5MG) and ATP5PF)) or (((((((ATP5MC2 and NSF) and ATP5PB) and ATP5PD) and ATP5ME) and ATP5MG) and ATP5MF) and ATP5PF)) or (((((((ATP5MC3 and NSF) and ATP5MF) and ATP5PB) and ATP5PD) and ATP5ME) and ATP5MG) and ATP5PF)) or (((((((NSF and ATP5PD) and ATP5PF) and ATP5ME) and ATP5MC3) and ATP5PB) and ATP5MG) and ATP5MF)) or (((((((NSF and ATP5PB) and ATP5PF) and ATP5PD) and ATP5ME) and ATP5MC3) and ATP5MG) and ATP5MF)) or (((((((NSF and ATP5MF) and ATP5PB) and ATP5MC1) and ATP5ME) and ATP5MG) and ATP5PD) and ATP5PF)) or (((((((NSF and ATP5MF) and ATP5PB) and ATP5PD) and ATP5MC1) and ATP5ME) and ATP5MG) and ATP5PF)) or (((((((NSF and ATP5MF) and ATP5PB) and ATP5PD) and ATP5ME) and ATP5MG) and ATP5PF) and ATP5MC3)) or (((((((NSF and ATP5PF) and ATP5ME) and ATP5PB) and ATP5MG) and ATP5PD) and ATP5MC2) and ATP5MF)) or (((((((NSF and ATP5MC1) and ATP5PB) and ATP5PD) and ATP5ME) and ATP5MG) and ATP5MF) and ATP5PF)) or (((((((ATP5MC2 and NSF) and ATP5ME) and ATP5PB) and ATP5MG) and ATP5PD) and ATP5PF) and ATP5MF)) or (((((((NSF and ATP5PB) and ATP5PD) and ATP5PF) and ATP5ME) and ATP5MG) and ATP5MC2) and ATP5MF)) or (((((((NSF and ATP5MF) and ATP5PF) and ATP5PB) and ATP5ME) and ATP5MG) and ATP5PD) and ATP5MC2)) or (((((((ATP5MC3 and NSF) and ATP5PD) and ATP5ME) and ATP5PB) and ATP5MG) and ATP5MF) and ATP5PF)) or (((((((ATP5MC2 and NSF) and ATP5MF) and ATP5PF) and ATP5PB) and ATP5ME) and ATP5MG) and ATP5PD)) or (((((((NSF and ATP5PB) and ATP5PD) and ATP5ME) and ATP5MG) and ATP5MF) and ATP5MC3) and ATP5PF)) or (((((((ATP5MC2 and NSF) and ATP5PB) and ATP5PD) and ATP5PF) and ATP5ME) and ATP5MG) and ATP5MF)) or (((((((NSF and ATP5MF) and ATP5PF) and ATP5ME) and ATP5PB) and ATP5MG) and ATP5PD) and ATP5MC3)) or (((((((NSF and ATP5PB) and ATP5PD) and ATP5ME) and ATP5MG) and ATP5PF) and ATP5MC3) and ATP5MF)) or (((((((NSF and ATP5MF) and ATP5PB) and ATP5ME) and ATP5MC3) and ATP5MG) and ATP5PD) and ATP5PF)) or (((((((NSF and ATP5MF) and ATP5PB) and ATP5PF) and ATP5ME) and ATP5MC3) and ATP5MG) and ATP5PD)) or (((((((ATP5MC3 and NSF) and ATP5PB) and ATP5PD) and ATP5ME) and ATP5MG) and ATP5PF) and ATP5MF)) or (((((((ATP5MC3 and NSF) and ATP5PB) and ATP5ME) and ATP5MG) and ATP5PD) and ATP5MF) and ATP5PF)) or (((((((NSF and ATP5PB) and ATP5PD) and ATP5MC1) and ATP5ME) and ATP5MG) and ATP5MF) and ATP5PF)) or (((((((NSF and ATP5ME) and ATP5PB) and ATP5MG) and ATP5PD) and ATP5PF) and ATP5MC3) and ATP5MF)) or (((((((NSF and ATP5PD) and ATP5PF) and ATP5ME) and ATP5MC3) and ATP5PB) and ATP5MG) and ATP5MF)) or (((((((NSF and ATP5MF) and ATP5PB) and ATP5ME) and ATP5MG) and ATP5PD) and ATP5PF) and ATP5MC3)) or (((((((NSF and ATP5PF) and ATP5ME) and ATP5MC3) and ATP5PB) and ATP5MG) and ATP5PD) and ATP5MF)) or (((((((NSF and ATP5PB) and ATP5PD) and ATP5ME) and ATP5MC3) and ATP5MG) and ATP5MF) and ATP5PF)) or (((((((ATP5MC2 and NSF) and ATP5PB) and ATP5PF) and ATP5ME) and ATP5MG) and ATP5PD) and ATP5MF)) or (((((((NSF and ATP5PF) and ATP5PB) and ATP5PD) and ATP5MC1) and ATP5ME) and ATP5MG) and ATP5MF)) or (((((((ATP5MC3 and NSF) and ATP5PD) and ATP5PF) and ATP5ME) and ATP5PB) and ATP5MG) and ATP5MF)) or (((((((ATP5MC2 and NSF) and ATP5PF) and ATP5ME) and ATP5PB) and ATP5MG) and ATP5PD) and ATP5MF)) or (((((((NSF and ATP5PB) and ATP5ME) and ATP5MG) and ATP5PD) and ATP5MC3) and ATP5MF) and ATP5PF)) or (((((((NSF and ATP5MF) and ATP5PB) and ATP5PF) and ATP5ME) and ATP5MG) and ATP5PD) and ATP5MC3)) or (((((((NSF and ATP5PB) and ATP5PD) and ATP5PF) and ATP5ME) and ATP5MG) and ATP5MC2) and ATP5MF)) or (((((((NSF and ATP5PB) and ATP5ME) and ATP5MG) and ATP5PD) and ATP5MC2) and ATP5MF) and ATP5PF)) or (((((((ATP5MC3 and NSF) and ATP5ME) and ATP5PB) and ATP5MG) and ATP5PD) and ATP5MF) and ATP5PF)) or (((((((NSF and ATP5MF) and ATP5PD) and ATP5ME) and ATP5PB) and ATP5MG) and ATP5MC2) and ATP5PF)) or (((((((NSF and ATP5PB) and ATP5PD) and ATP5PF) and ATP5MC1) and ATP5ME) and ATP5MG) and ATP5MF)) or (((((((ATP5MC2 and NSF) and ATP5MF) and ATP5PB) and ATP5PD) and ATP5ME) and ATP5MG) and ATP5PF)) or (((((((ATP5MC3 and NSF) and ATP5PB) and ATP5PF) and ATP5ME) and ATP5MG) and ATP5PD) and ATP5MF)) or (((((((ATP5MC3 and NSF) and ATP5MF) and ATP5PF) and ATP5ME) and ATP5PB) and ATP5MG) and ATP5PD)) or (((((((NSF and ATP5PB) and ATP5MC1) and ATP5ME) and ATP5MG) and ATP5PD) and ATP5MF) and ATP5PF)) or (((((((NSF and ATP5PB) and ATP5ME) and ATP5MG) and ATP5PD) and ATP5MC2) and ATP5MF) and ATP5PF)) or (((((((NSF and ATP5MC1) and ATP5PB) and ATP5PF) and ATP5ME) and ATP5MG) and ATP5PD) and ATP5MF)) or (((((((ATP5MC3 and NSF) and ATP5MF) and ATP5PB) and ATP5ME) and ATP5MG) and ATP5PD) and ATP5PF)) or (((((((NSF and ATP5MC1) and ATP5MF) and ATP5PB) and ATP5PF) and ATP5ME) and ATP5MG) and ATP5PD)) or (((((((NSF and ATP5MF) and ATP5PB) and ATP5MC1) and ATP5ME) and ATP5MG) and ATP5PD) and ATP5PF)) or (((((((NSF and ATP5ME) and ATP5MC3) and ATP5PB) and ATP5MG) and ATP5PD) and ATP5PF) and ATP5MF)) or (((((((ATP5MC2 and NSF) and ATP5PB) and ATP5PD) and ATP5PF) and ATP5ME) and ATP5MG) and ATP5MF)) or (((((((NSF and ATP5MC1) and ATP5PB) and ATP5ME) and ATP5MG) and ATP5PD) and ATP5PF) and ATP5MF)) or (((((((NSF and ATP5MF) and ATP5PB) and ATP5PD) and ATP5ME) and ATP5MC3) and ATP5MG) and ATP5PF)) or (((((((NSF and ATP5PB) and ATP5PD) and ATP5ME) and ATP5MC3) and ATP5MG) and ATP5PF) and ATP5MF)) or (((((((NSF and ATP5MC1) and ATP5PB) and ATP5PD) and ATP5ME) and ATP5MG) and ATP5PF) and ATP5MF)) or (((((((ATP5MC3 and NSF) and ATP5PB) and ATP5PF) and ATP5ME) and ATP5MG) and ATP5PD) and ATP5MF)) or (((((((NSF and ATP5MC1) and ATP5ME) and ATP5PB) and ATP5MG) and ATP5PD) and ATP5PF) and ATP5MF)) or (((((((NSF and ATP5MC1) and ATP5PB) and ATP5PD) and ATP5ME) and ATP5MG) and ATP5MF) and ATP5PF)) or (((((((ATP5MC3 and NSF) and ATP5MF) and ATP5PD) and ATP5PF) and ATP5ME) and ATP5PB) and ATP5MG)) or (((((((NSF and ATP5PB) and ATP5PF) and ATP5ME) and ATP5MG) and ATP5PD) and ATP5MC3) and ATP5MF)) or (((((((NSF and ATP5PF) and ATP5MC1) and ATP5ME) and ATP5PB) and ATP5MG) and ATP5PD) and ATP5MF)) or (((((((NSF and ATP5PB) and ATP5ME) and ATP5MC3) and ATP5MG) and ATP5PD) and ATP5MF) and ATP5PF)) or (((((((NSF and ATP5ME) and ATP5PB) and ATP5MG) and ATP5PD) and ATP5MC2) and ATP5MF) and ATP5PF)) or (((((((NSF and ATP5PB) and ATP5PD) and ATP5ME) and ATP5MG) and ATP5MC2) and ATP5MF) and ATP5PF)) or (((((((NSF and ATP5MF) and ATP5PB) and ATP5PD) and ATP5PF) and ATP5ME) and ATP5MG) and ATP5MC3)) or (((((((NSF and ATP5PB) and ATP5PF) and ATP5ME) and ATP5MG) and ATP5PD) and ATP5MC2) and ATP5MF)) or (((((((ATP5MC2 and NSF) and ATP5MF) and ATP5PB) and ATP5PD) and ATP5PF) and ATP5ME) and ATP5MG)) or (((((((NSF and ATP5MF) and ATP5PB) and ATP5PD) and ATP5MC1) and ATP5ME) and ATP5MG) and ATP5PF)) or (((((((NSF and ATP5MF) and ATP5PF) and ATP5PD) and ATP5ME) and ATP5PB) and ATP5MG) and ATP5MC2)) or (((((((NSF and ATP5MC1) and ATP5PD) and ATP5ME) and ATP5PB) and ATP5MG) and ATP5PF) and ATP5MF)) or (((((((NSF and ATP5MC1) and ATP5ME) and ATP5PB) and ATP5MG) and ATP5PD) and ATP5PF) and ATP5MF)) or (((((((NSF and ATP5MC1) and ATP5ME) and ATP5PB) and ATP5MG) and ATP5PD) and ATP5PF) and ATP5MF)) or (((((((NSF and ATP5MC1) and ATP5ME) and ATP5PB) and ATP5MG) and ATP5PD) and ATP5MF) and ATP5PF)) or (((((((NSF and ATP5MC1) and ATP5PF) and ATP5ME) and ATP5PB) and ATP5MG) and ATP5PD) and ATP5MF)) or (((((((ATP5MC2 and NSF) and ATP5PD) and ATP5ME) and ATP5PB) and ATP5MG) and ATP5PF) and ATP5MF)) or (((((((NSF and ATP5MF) and ATP5PB) and ATP5MC1) and ATP5ME) and ATP5MG) and ATP5PD) and ATP5PF)) or (((((((NSF and ATP5PD) and ATP5ME) and ATP5MC3) and ATP5PB) and ATP5MG) and ATP5MF) and ATP5PF)) or (((((((NSF and ATP5MF) and ATP5PB) and ATP5ME) and ATP5MG) and ATP5PD) and ATP5PF) and ATP5MC3)) or (((((((ATP5MC2 and NSF) and ATP5PB) and ATP5PF) and ATP5ME) and ATP5MG) and ATP5PD) and ATP5MF)) or (((((((NSF and ATP5PB) and ATP5ME) and ATP5MG) and ATP5PD) and ATP5MF) and ATP5PF) and ATP5MC3)) or (((((((NSF and ATP5PF) and ATP5ME) and ATP5PB) and ATP5MG) and ATP5PD) and ATP5MC3) and ATP5MF)) or (((((((ATP5MC2 and NSF) and ATP5MF) and ATP5PB) and ATP5PF) and ATP5ME) and ATP5MG) and ATP5PD)) or (((((((ATP5MC3 and NSF) and ATP5MF) and ATP5PB) and ATP5PD) and ATP5PF) and ATP5ME) and ATP5MG)) or (((((((NSF and ATP5PB) and ATP5ME) and ATP5MC3) and ATP5MG) and ATP5PD) and ATP5PF) and ATP5MF)) or (((((((ATP5MC3 and NSF) and ATP5PB) and ATP5PD) and ATP5ME) and ATP5MG) and ATP5MF) and ATP5PF)) or (((((((ATP5MC3 and NSF) and ATP5MF) and ATP5PB) and ATP5ME) and ATP5MG) and ATP5PD) and ATP5PF)) or (((((((ATP5MC2 and NSF) and ATP5PD) and ATP5ME) and ATP5PB) and ATP5MG) and ATP5MF) and ATP5PF)) or (((((((NSF and ATP5PB) and ATP5PD) and ATP5MC1) and ATP5ME) and ATP5MG) and ATP5PF) and ATP5MF)) or (((((((NSF and ATP5MF) and ATP5PD) and ATP5ME) and ATP5MC3) and ATP5PB) and ATP5MG) and ATP5PF)) or (((((((NSF and ATP5ME) and ATP5PB) and ATP5MG) and ATP5PD) and ATP5MC2) and ATP5MF) and ATP5PF)) or (((((((NSF and ATP5PF) and ATP5PB) and ATP5PD) and ATP5ME) and ATP5MG) and ATP5MC3) and ATP5MF)) or (((((((NSF and ATP5PB) and ATP5PF) and ATP5ME) and ATP5MG) and ATP5PD) and ATP5MC2) and ATP5MF)) or (((((((ATP5MC3 and NSF) and ATP5MF) and ATP5ME) and ATP5PB) and ATP5MG) and ATP5PD) and ATP5PF)) or (((((((NSF and ATP5MC1) and ATP5PB) and ATP5PD) and ATP5ME) and ATP5MG) and ATP5MF) and ATP5PF)) or (((((((ATP5MC3 and NSF) and ATP5PF) and ATP5ME) and ATP5PB) and ATP5MG) and ATP5PD) and ATP5MF)) or (((((((ATP5MC3 and NSF) and ATP5MF) and ATP5PD) and ATP5ME) and ATP5PB) and ATP5MG) and ATP5PF)) or (((((((ATP5MC2 and NSF) and ATP5PB) and ATP5ME) and ATP5MG) and ATP5PD) and ATP5MF) and ATP5PF)) or (((((((NSF and ATP5MF) and ATP5PD) and ATP5ME) and ATP5MC3) and ATP5PB) and ATP5MG) and ATP5PF)) or (((((((NSF and ATP5MF) and ATP5PD) and ATP5MC1) and ATP5ME) and ATP5PB) and ATP5MG) and ATP5PF)) or (((((((NSF and ATP5MF) and ATP5PD) and ATP5MC1) and ATP5ME) and ATP5PB) and ATP5MG) and ATP5PF)) or (((((((NSF and ATP5PB) and ATP5PD) and ATP5ME) and ATP5MG) and ATP5MF) and ATP5MC3) and ATP5PF)) or (((((((NSF and ATP5MF) and ATP5PF) and ATP5PB) and ATP5ME) and ATP5MC3) and ATP5MG) and ATP5PD)) or (((((((NSF and ATP5PB) and ATP5ME) and ATP5MC3) and ATP5MG) and ATP5PD) and ATP5MF) and ATP5PF)) or (((((((NSF and ATP5PB) and ATP5ME) and ATP5MC3) and ATP5MG) and ATP5PD) and ATP5MF) and ATP5PF)) or (((((((NSF and ATP5PB) and ATP5PD) and ATP5MC1) and ATP5ME) and ATP5MG) and ATP5MF) and ATP5PF)) or (((((((NSF and ATP5MC1) and ATP5PB) and ATP5ME) and ATP5MG) and ATP5PD) and ATP5PF) and ATP5MF)) or (((((((ATP5MC2 and NSF) and ATP5MF) and ATP5PD) and ATP5ME) and ATP5PB) and ATP5MG) and ATP5PF)) or (((((((NSF and ATP5PB) and ATP5PD) and ATP5ME) and ATP5MC3) and ATP5MG) and ATP5MF) and ATP5PF)) or (((((((NSF and ATP5PF) and ATP5PB) and ATP5MC1) and ATP5ME) and ATP5MG) and ATP5PD) and ATP5MF)) or (((((((NSF and ATP5PB) and ATP5PD) and ATP5PF) and ATP5ME) and ATP5MC3) and ATP5MG) and ATP5MF)) or (((((((NSF and ATP5PD) and ATP5ME) and ATP5PB) and ATP5MG) and ATP5MC2) and ATP5MF) and ATP5PF)) or (((((((NSF and ATP5MF) and ATP5PB) and ATP5PD) and ATP5ME) and ATP5MG) and ATP5PF) and ATP5MC3)) or (((((((ATP5MC2 and NSF) and ATP5MF) and ATP5PF) and ATP5ME) and ATP5PB) and ATP5MG) and ATP5PD)) or (((((((NSF and ATP5PF) and ATP5ME) and ATP5PB) and ATP5MG) and ATP5PD) and ATP5MC2) and ATP5MF)) or (((((((NSF and ATP5PB) and ATP5PD) and ATP5MC1) and ATP5ME) and ATP5MG) and ATP5MF) and ATP5PF)) or (((((((NSF and ATP5MF) and ATP5PB) and ATP5PD) and ATP5PF) and ATP5ME) and ATP5MG) and ATP5MC2)) or (((((((NSF and ATP5PB) and ATP5ME) and ATP5MG) and ATP5PD) and ATP5MF) and ATP5PF) and ATP5MC3)) or (((((((ATP5MC3 and NSF) and ATP5PD) and ATP5PF) and ATP5ME) and ATP5PB) and ATP5MG) and ATP5MF)) or (((((((NSF and ATP5MF) and ATP5PB) and ATP5PD) and ATP5PF) and ATP5ME) and ATP5MC3) and ATP5MG)) or (((((((NSF and ATP5MF) and ATP5PD) and ATP5ME) and ATP5PB) and ATP5MG) and ATP5MC2) and ATP5PF)) or (((((((NSF and ATP5MC1) and ATP5PD) and ATP5ME) and ATP5PB) and ATP5MG) and ATP5MF) and ATP5PF)) or (((((((ATP5MC2 and NSF) and ATP5PB) and ATP5PF) and ATP5ME) and ATP5MG) and ATP5PD) and ATP5MF)) or (((((((NSF and ATP5PB) and ATP5ME) and ATP5MG) and ATP5PD) and ATP5PF) and ATP5MC3) and ATP5MF)) or (((((((ATP5MC2 and NSF) and ATP5PB) and ATP5ME) and ATP5MG) and ATP5PD) and ATP5PF) and ATP5MF)) or (((((((ATP5MC3 and NSF) and ATP5PB) and ATP5PD) and ATP5ME) and ATP5MG) and ATP5MF) and ATP5PF)) or (((((((NSF and ATP5MC1) and ATP5PB) and ATP5ME) and ATP5MG) and ATP5PD) and ATP5MF) and ATP5PF)) or (((((((NSF and ATP5MC1) and ATP5PB) and ATP5ME) and ATP5MG) and ATP5PD) and ATP5MF) and ATP5PF)) or (((((((NSF and ATP5MC1) and ATP5PB) and ATP5PD) and ATP5ME) and ATP5MG) and ATP5MF) and ATP5PF)) or (((((((NSF and ATP5PB) and ATP5ME) and ATP5MG) and ATP5PD) and ATP5MC2) and ATP5PF) and ATP5MF)) or (((((((NSF and ATP5PB) and ATP5PF) and ATP5PD) and ATP5ME) and ATP5MG) and ATP5MC2) and ATP5MF)) or (((((((ATP5MC3 and NSF) and ATP5MF) and ATP5PF) and ATP5ME) and ATP5PB) and ATP5MG) and ATP5PD)) or (((((((ATP5MC3 and NSF) and ATP5PB) and ATP5ME) and ATP5MG) and ATP5PD) and ATP5MF) and ATP5PF)) or (((((((NSF and ATP5PF) and ATP5PB) and ATP5ME) and ATP5MC3) and ATP5MG) and ATP5PD) and ATP5MF)) or (((((((ATP5MC2 and NSF) and ATP5PF) and ATP5PB) and ATP5PD) and ATP5ME) and ATP5MG) and ATP5MF)) or (((((((NSF and ATP5MF) and ATP5PD) and ATP5MC1) and ATP5ME) and ATP5PB) and ATP5MG) and ATP5PF)) or (((((((NSF and ATP5MC1) and ATP5MF) and ATP5PF) and ATP5PB) and ATP5PD) and ATP5ME) and ATP5MG)) or (((((((NSF and ATP5PF) and ATP5PB) and ATP5PD) and ATP5ME) and ATP5MG) and ATP5MC2) and ATP5MF)) or (((((((NSF and ATP5MC1) and ATP5MF) and ATP5ME) and ATP5PB) and ATP5MG) and ATP5PD) and ATP5PF)) or (((((((NSF and ATP5PF) and ATP5PB) and ATP5MC1) and ATP5ME) and ATP5MG) and ATP5PD) and ATP5MF)) or (((((((NSF and ATP5MC1) and ATP5MF) and ATP5PB) and ATP5ME) and ATP5MG) and ATP5PD) and ATP5PF)) or (((((((ATP5MC3 and NSF) and ATP5ME) and ATP5PB) and ATP5MG) and ATP5PD) and ATP5PF) and ATP5MF)) or (((((((ATP5MC3 and NSF) and ATP5PB) and ATP5ME) and ATP5MG) and ATP5PD) and ATP5MF) and ATP5PF)) or (((((((NSF and ATP5PF) and ATP5ME) and ATP5PB) and ATP5MG) and ATP5PD) and ATP5MC3) and ATP5MF)) or (((((((NSF and ATP5PB) and ATP5PD) and ATP5ME) and ATP5MC3) and ATP5MG) and ATP5MF) and ATP5PF)) or (((((((NSF and ATP5MF) and ATP5ME) and ATP5PB) and ATP5MG) and ATP5PD) and ATP5MC2) and ATP5PF)) or (((((((NSF and ATP5MC1) and ATP5MF) and ATP5PB) and ATP5ME) and ATP5MG) and ATP5PD) and ATP5PF)) or (((((((NSF and ATP5MC1) and ATP5PB) and ATP5PD) and ATP5ME) and ATP5MG) and ATP5MF) and ATP5PF)) or (((((((NSF and ATP5ME) and ATP5MC3) and ATP5PB) and ATP5MG) and ATP5PD) and ATP5MF) and ATP5PF)) or (((((((ATP5MC3 and NSF) and ATP5ME) and ATP5PB) and ATP5MG) and ATP5PD) and ATP5MF) and ATP5PF)) or (((((((ATP5MC2 and NSF) and ATP5MF) and ATP5PB) and ATP5PD) and ATP5ME) and ATP5MG) and ATP5PF)) or (((((((NSF and ATP5PD) and ATP5ME) and ATP5PB) and ATP5MG) and ATP5MC2) and ATP5PF) and ATP5MF)) or (((((((NSF and ATP5MF) and ATP5PF) and ATP5MC1) and ATP5ME) and ATP5PB) and ATP5MG) and ATP5PD)) or (((((((NSF and ATP5MC1) and ATP5PD) and ATP5ME) and ATP5PB) and ATP5MG) and ATP5MF) and ATP5PF)) or (((((((NSF and ATP5MF) and ATP5ME) and ATP5MC3) and ATP5PB) and ATP5MG) and ATP5PD) and ATP5PF)) or (((((((NSF and ATP5PB) and ATP5ME) and ATP5MG) and ATP5PD) and ATP5MC2) and ATP5PF) and ATP5MF)) or (((((((ATP5MC3 and NSF) and ATP5PB) and ATP5PF) and ATP5PD) and ATP5ME) and ATP5MG) and ATP5MF)) or (((((((NSF and ATP5MC1) and ATP5ME) and ATP5PB) and ATP5MG) and ATP5PD) and ATP5MF) and ATP5PF)) or (((((((ATP5MC3 and NSF) and ATP5PB) and ATP5PD) and ATP5PF) and ATP5ME) and ATP5MG) and ATP5MF)) or (((((((ATP5MC2 and NSF) and ATP5PD) and ATP5ME) and ATP5PB) and ATP5MG) and ATP5PF) and ATP5MF)) or (((((((NSF and ATP5MF) and ATP5PB) and ATP5ME) and ATP5MC3) and ATP5MG) and ATP5PD) and ATP5PF)) or (((((((NSF and ATP5MF) and ATP5ME) and ATP5PB) and ATP5MG) and ATP5PD) and ATP5MC2) and ATP5PF)) or (((((((ATP5MC2 and NSF) and ATP5ME) and ATP5PB) and ATP5MG) and ATP5PD) and ATP5MF) and ATP5PF)) or (((((((NSF and ATP5PB) and ATP5MC1) and ATP5ME) and ATP5MG) and ATP5PD) and ATP5MF) and ATP5PF)) or (((((((NSF and ATP5PB) and ATP5PD) and ATP5PF) and ATP5ME) and ATP5MG) and ATP5MF) and ATP5MC3)) or (((((((NSF and ATP5PB) and ATP5ME) and ATP5MC3) and ATP5MG) and ATP5PD) and ATP5PF) and ATP5MF)) or (((((((ATP5MC2 and NSF) and ATP5PF) and ATP5PD) and ATP5ME) and ATP5PB) and ATP5MG) and ATP5MF)) or (((((((NSF and ATP5PB) and ATP5PD) and ATP5ME) and ATP5MC3) and ATP5MG) and ATP5PF) and ATP5MF)) or (((((((ATP5MC2 and NSF) and ATP5PB) and ATP5ME) and ATP5MG) and ATP5PD) and ATP5MF) and ATP5PF)) or (((((((ATP5MC2 and NSF) and ATP5MF) and ATP5PB) and ATP5PF) and ATP5ME) and ATP5MG) and ATP5PD)) or (((((((NSF and ATP5PF) and ATP5MC1) and ATP5ME) and ATP5PB) and ATP5MG) and ATP5PD) and ATP5MF)) or (((((((NSF and ATP5MC1) and ATP5ME) and ATP5PB) and ATP5MG) and ATP5PD) and ATP5MF) and ATP5PF)) or (((((((NSF and ATP5MC1) and ATP5MF) and ATP5PB) and ATP5PD) and ATP5ME) and ATP5MG) and ATP5PF)) or (((((((NSF and ATP5PB) and ATP5PD) and ATP5ME) and ATP5MG) and ATP5PF) and ATP5MC3) and ATP5MF)) or (((((((NSF and ATP5MC1) and ATP5PB) and ATP5PF) and ATP5ME) and ATP5MG) and ATP5PD) and ATP5MF)) or (((((((NSF and ATP5PD) and ATP5ME) and ATP5PB) and ATP5MG) and ATP5MC2) and ATP5PF) and ATP5MF)) or (((((((ATP5MC3 and NSF) and ATP5PF) and ATP5PB) and ATP5ME) and ATP5MG) and ATP5PD) and ATP5MF)) or (((((((NSF and ATP5MC1) and ATP5PB) and ATP5PD) and ATP5ME) and ATP5MG) and ATP5MF) and ATP5PF)) or (((((((NSF and ATP5PB) and ATP5PD) and ATP5PF) and ATP5ME) and ATP5MC3) and ATP5MG) and ATP5MF)) or (((((((NSF and ATP5PF) and ATP5PB) and ATP5PD) and ATP5MC1) and ATP5ME) and ATP5MG) and ATP5MF)) or (((((((NSF and ATP5MF) and ATP5PB) and ATP5PF) and ATP5ME) and ATP5MG) and ATP5PD) and ATP5MC2)) or (((((((NSF and ATP5PF) and ATP5PB) and ATP5ME) and ATP5MG) and ATP5PD) and ATP5MF) and ATP5MC3)) or (((((((NSF and ATP5MF) and ATP5PB) and ATP5PF) and ATP5ME) and ATP5MG) and ATP5PD) and ATP5MC3)) or (((((((NSF and ATP5PD) and ATP5PF) and ATP5ME) and ATP5PB) and ATP5MG) and ATP5MF) and ATP5MC3)) or (((((((NSF and ATP5MF) and ATP5PD) and ATP5ME) and ATP5PB) and ATP5MG) and ATP5MC2) and ATP5PF)) or (((((((NSF and ATP5MF) and ATP5PF) and ATP5PB) and ATP5PD) and ATP5ME) and ATP5MG) and ATP5MC3)) or (((((((NSF and ATP5PB) and ATP5PD) and ATP5ME) and ATP5MG) and ATP5MC2) and ATP5PF) and ATP5MF)) or (((((((ATP5MC2 and NSF) and ATP5MF) and ATP5PB) and ATP5PD) and ATP5ME) and ATP5MG) and ATP5PF)) or (((((((ATP5MC3 and NSF) and ATP5PB) and ATP5PF) and ATP5PD) and ATP5ME) and ATP5MG) and ATP5MF)) or (((((((NSF and ATP5PB) and ATP5PD) and ATP5MC1) and ATP5ME) and ATP5MG) and ATP5MF) and ATP5PF)) or (((((((NSF and ATP5PB) and ATP5PF) and ATP5MC1) and ATP5ME) and ATP5MG) and ATP5PD) and ATP5MF)) or (((((((NSF and ATP5PB) and ATP5PD) and ATP5ME) and ATP5MG) and ATP5MC2) and ATP5MF) and ATP5PF)) or (((((((NSF and ATP5MF) and ATP5PB) and ATP5PD) and ATP5MC1) and ATP5ME) and ATP5MG) and ATP5PF)) or (((((((NSF and ATP5MF) and ATP5PF) and ATP5ME) and ATP5PB) and ATP5MG) and ATP5PD) and ATP5MC3)) or (((((((NSF and ATP5PD) and ATP5ME) and ATP5PB) and ATP5MG) and ATP5MC2) and ATP5MF) and ATP5PF)) or (((((((NSF and ATP5PB) and ATP5MC1) and ATP5ME) and ATP5MG) and ATP5PD) and ATP5PF) and ATP5MF)) or (((((((NSF and ATP5MC1) and ATP5MF) and ATP5PB) and ATP5PD) and ATP5ME) and ATP5MG) and ATP5PF)) or (((((((NSF and ATP5MF) and ATP5PB) and ATP5PD) and ATP5ME) and ATP5MG) and ATP5PF) and ATP5MC3)) or (((((((NSF and ATP5PB) and ATP5PD) and ATP5MC1) and ATP5ME) and ATP5MG) and ATP5MF) and ATP5PF)) or (((((((NSF and ATP5MC1) and ATP5MF) and ATP5PF) and ATP5PD) and ATP5ME) and ATP5PB) and ATP5MG)) or (((((((NSF and ATP5PB) and ATP5ME) and ATP5MG) and ATP5PD) and ATP5MC2) and ATP5PF) and ATP5MF)) or (((((((NSF and ATP5PB) and ATP5PD) and ATP5PF) and ATP5ME) and ATP5MG) and ATP5MF) and ATP5MC3)) or (((((((ATP5MC2 and NSF) and ATP5PF) and ATP5PD) and ATP5ME) and ATP5PB) and ATP5MG) and ATP5MF)) or (((((((NSF and ATP5MC1) and ATP5PB) and ATP5PD) and ATP5PF) and ATP5ME) and ATP5MG) and ATP5MF)) or (((((((NSF and ATP5PB) and ATP5PD) and ATP5ME) and ATP5MC3) and ATP5MG) and ATP5MF) and ATP5PF)) or (((((((NSF and ATP5PB) and ATP5PD) and ATP5MC1) and ATP5ME) and ATP5MG) and ATP5PF) and ATP5MF)) or (((((((NSF and ATP5MF) and ATP5PF) and ATP5ME) and ATP5MC3) and ATP5PB) and ATP5MG) and ATP5PD)) or (((((((NSF and ATP5ME) and ATP5PB) and ATP5MG) and ATP5PD) and ATP5MC2) and ATP5PF) and ATP5MF)) or (((((((NSF and ATP5MC1) and ATP5MF) and ATP5PF) and ATP5ME) and ATP5PB) and ATP5MG) and ATP5PD)) or (((((((NSF and ATP5PB) and ATP5PD) and ATP5ME) and ATP5MG) and ATP5MC2) and ATP5MF) and ATP5PF)) or (((((((NSF and ATP5MF) and ATP5PF) and ATP5PD) and ATP5ME) and ATP5MC3) and ATP5PB) and ATP5MG)) or (((((((ATP5MC3 and NSF) and ATP5PF) and ATP5PB) and ATP5PD) and ATP5ME) and ATP5MG) and ATP5MF)) or (((((((NSF and ATP5PB) and ATP5PD) and ATP5ME) and ATP5MG) and ATP5PF) and ATP5MC3) and ATP5MF)) or (((((((ATP5MC3 and NSF) and ATP5PD) and ATP5ME) and ATP5PB) and ATP5MG) and ATP5PF) and ATP5MF)) or (((((((NSF and ATP5MC1) and ATP5MF) and ATP5PB) and ATP5PF) and ATP5ME) and ATP5MG) and ATP5PD)) or (((((((ATP5MC2 and NSF) and ATP5PB) and ATP5ME) and ATP5MG) and ATP5PD) and ATP5PF) and ATP5MF)) or (((((((ATP5MC2 and NSF) and ATP5MF) and ATP5ME) and ATP5PB) and ATP5MG) and ATP5PD) and ATP5PF)) or (((((((ATP5MC2 and NSF) and ATP5PB) and ATP5PD) and ATP5ME) and ATP5MG) and ATP5PF) and ATP5MF)) or (((((((NSF and ATP5MF) and ATP5PF) and ATP5PD) and ATP5MC1) and ATP5ME) and ATP5PB) and ATP5MG)) or (((((((NSF and ATP5ME) and ATP5PB) and ATP5MG) and ATP5PD) and ATP5MF) and ATP5PF) and ATP5MC3)) or (((((((ATP5MC2 and NSF) and ATP5MF) and ATP5PB) and ATP5ME) and ATP5MG) and ATP5PD) and ATP5PF)) or (((((((ATP5MC2 and NSF) and ATP5PB) and ATP5ME) and ATP5MG) and ATP5PD) and ATP5PF) and ATP5MF)) or (((((((ATP5MC3 and NSF) and ATP5PB) and ATP5ME) and ATP5MG) and ATP5PD) and ATP5MF) and ATP5PF)) or (((((((ATP5MC3 and NSF) and ATP5MF) and ATP5PB) and ATP5PD) and ATP5ME) and ATP5MG) and ATP5PF)) or (((((((NSF and ATP5PB) and ATP5PD) and ATP5ME) and ATP5MC3) and ATP5MG) and ATP5PF) and ATP5MF)) or (((((((NSF and ATP5PF) and ATP5PD) and ATP5ME) and ATP5PB) and ATP5MG) and ATP5MC3) and ATP5MF)) or (((((((ATP5MC2 and NSF) and ATP5PD) and ATP5PF) and ATP5ME) and ATP5PB) and ATP5MG) and ATP5MF)) or (((((((NSF and ATP5PB) and ATP5PF) and ATP5ME) and ATP5MG) and ATP5PD) and ATP5MF) and ATP5MC3)) or (((((((NSF and ATP5MF) and ATP5PB) and ATP5PF) and ATP5PD) and ATP5ME) and ATP5MG) and ATP5MC3)) or (((((((NSF and ATP5PD) and ATP5ME) and ATP5PB) and ATP5MG) and ATP5PF) and ATP5MC3) and ATP5MF)) or (((((((NSF and ATP5MF) and ATP5PB) and ATP5MC1) and ATP5ME) and ATP5MG) and ATP5PD) and ATP5PF)) or (((((((ATP5MC2 and NSF) and ATP5MF) and ATP5PB) and ATP5PD) and ATP5ME) and ATP5MG) and ATP5PF)) or (((((((NSF and ATP5PB) and ATP5ME) and ATP5MC3) and ATP5MG) and ATP5PD) and ATP5MF) and ATP5PF)) or (((((((NSF and ATP5MF) and ATP5PB) and ATP5PD) and ATP5ME) and ATP5MG) and ATP5MC2) and ATP5PF)) or (((((((NSF and ATP5PB) and ATP5PD) and ATP5ME) and ATP5MG) and ATP5MC3) and ATP5MF) and ATP5PF)) or (((((((NSF and ATP5MF) and ATP5PB) and ATP5PF) and ATP5ME) and ATP5MG) and ATP5PD) and ATP5MC2)) or (((((((NSF and ATP5PF) and ATP5MC1) and ATP5ME) and ATP5PB) and ATP5MG) and ATP5PD) and ATP5MF)) or (((((((NSF and ATP5MC1) and ATP5PF) and ATP5PB) and ATP5ME) and ATP5MG) and ATP5PD) and ATP5MF)) or (((((((NSF and ATP5MF) and ATP5PD) and ATP5PF) and ATP5ME) and ATP5MC3) and ATP5PB) and ATP5MG)) or (((((((NSF and ATP5MC1) and ATP5MF) and ATP5PB) and ATP5ME) and ATP5MG) and ATP5PD) and ATP5PF)) or (((((((NSF and ATP5MF) and ATP5PB) and ATP5PF) and ATP5ME) and ATP5MC3) and ATP5MG) and ATP5PD)) or (((((((NSF and ATP5PD) and ATP5PF) and ATP5ME) and ATP5PB) and ATP5MG) and ATP5MC2) and ATP5MF)) or (((((((ATP5MC2 and NSF) and ATP5MF) and ATP5PD) and ATP5ME) and ATP5PB) and ATP5MG) and ATP5PF)) or (((((((NSF and ATP5MC1) and ATP5MF) and ATP5PB) and ATP5PD) and ATP5ME) and ATP5MG) and ATP5PF)) or (((((((ATP5MC3 and NSF) and ATP5PB) and ATP5PD) and ATP5ME) and ATP5MG) and ATP5PF) and ATP5MF)) or (((((((NSF and ATP5PB) and ATP5ME) and ATP5MC3) and ATP5MG) and ATP5PD) and ATP5MF) and ATP5PF)) or
(continued) (((((((NSF and ATP5MF) and ATP5MC1) and ATP5ME) and ATP5PB) and ATP5MG) and ATP5PD) and ATP5PF)) or (((((((ATP5MC2 and NSF) and ATP5MF) and ATP5PB) and ATP5ME) and ATP5MG) and ATP5PD) and ATP5PF)) or (((((((NSF and ATP5MF) and ATP5ME) and ATP5MC3) and ATP5PB) and ATP5MG) and ATP5PD) and ATP5PF)) or (((((((ATP5MC2 and NSF) and ATP5PB) and ATP5PD) and ATP5ME) and ATP5MG) and ATP5MF) and ATP5PF)) or (((((((ATP5MC3 and NSF) and ATP5PB) and ATP5PD) and ATP5ME) and ATP5MG) and ATP5MF) and ATP5PF)) or (((((((ATP5MC3 and NSF) and ATP5MF) and ATP5PD) and ATP5ME) and ATP5PB) and ATP5MG) and ATP5PF)) or (((((((NSF and ATP5MC1) and ATP5PF) and ATP5PB) and ATP5PD) and ATP5ME) and ATP5MG) and ATP5MF)) or (((((((NSF and ATP5MC1) and ATP5MF) and ATP5PD) and ATP5PF) and ATP5ME) and ATP5PB) and ATP5MG)) or (((((((NSF and ATP5MF) and ATP5PF) and ATP5PB) and ATP5PD) and ATP5ME) and ATP5MC3) and ATP5MG)) or (((((((NSF and ATP5MC1) and ATP5PB) and ATP5PF) and ATP5ME) and ATP5MG) and ATP5PD) and ATP5MF)) or (((((((NSF and ATP5PF) and ATP5PB) and ATP5PD) and ATP5ME) and ATP5MC3) and ATP5MG) and ATP5MF)) or (((((((NSF and ATP5PB) and ATP5ME) and ATP5MG) and ATP5PD) and ATP5MC2) and ATP5PF) and ATP5MF)) or (((((((NSF and ATP5PB) and ATP5ME) and ATP5MC3) and ATP5MG) and ATP5PD) and ATP5MF) and ATP5PF)) or (((((((ATP5MC3 and NSF) and ATP5MF) and ATP5PB) and ATP5PD) and ATP5PF) and ATP5ME) and ATP5MG)) or (((((((NSF and ATP5MF) and ATP5PB) and ATP5PF) and ATP5PD) and ATP5ME) and ATP5MC3) and ATP5MG)) or (((((((NSF and ATP5MF) and ATP5PB) and ATP5PF) and ATP5ME) and ATP5MG) and ATP5PD) and ATP5MC3)) or (((((((ATP5MC3 and NSF) and ATP5PF) and ATP5ME) and ATP5PB) and ATP5MG) and ATP5PD) and ATP5MF)) or (((((((NSF and ATP5PB) and ATP5PF) and ATP5MC1) and ATP5ME) and ATP5MG) and ATP5PD) and ATP5MF)) or (((((((NSF and ATP5MF) and ATP5PB) and ATP5PD) and ATP5ME) and ATP5MG) and ATP5PF) and ATP5MC3)) or (((((((NSF and ATP5MC1) and ATP5PB) and ATP5PF) and ATP5ME) and ATP5MG) and ATP5PD) and ATP5MF)) or (((((((NSF and ATP5PB) and ATP5PD) and ATP5PF) and ATP5ME) and ATP5MG) and ATP5MC2) and ATP5MF)) or (((((((NSF and ATP5PD) and ATP5PF) and ATP5MC1) and ATP5ME) and ATP5PB) and ATP5MG) and ATP5MF)) or (((((((NSF and ATP5PD) and ATP5ME) and ATP5PB) and ATP5MG) and ATP5MC2) and ATP5MF) and ATP5PF)) or (((((((ATP5MC2 and NSF) and ATP5PB) and ATP5PD) and ATP5ME) and ATP5MG) and ATP5MF) and ATP5PF)) or (((((((ATP5MC3 and NSF) and ATP5MF) and ATP5ME) and ATP5PB) and ATP5MG) and ATP5PD) and ATP5PF)) or (((((((NSF and ATP5MC1) and ATP5PB) and ATP5PF) and ATP5PD) and ATP5ME) and ATP5MG) and ATP5MF)) or (((((((NSF and ATP5MC1) and ATP5MF) and ATP5PB) and ATP5ME) and ATP5MG) and ATP5PD) and ATP5PF)) or (((((((NSF and ATP5PB) and ATP5PF) and ATP5ME) and ATP5MG) and ATP5PD) and ATP5MC3) and ATP5MF)) or (((((((NSF and ATP5PB) and ATP5PD) and ATP5ME) and ATP5MG) and ATP5MC2) and ATP5PF) and ATP5MF)) or (((((((NSF and ATP5ME) and ATP5PB) and ATP5MG) and ATP5PD) and ATP5MC2) and ATP5MF) and ATP5PF)) or (((((((NSF and ATP5MF) and ATP5PB) and ATP5PD) and ATP5ME) and ATP5MC3) and ATP5MG) and ATP5PF)) or (((((((NSF and ATP5MF) and ATP5PD) and ATP5ME) and ATP5MC3) and ATP5PB) and ATP5MG) and ATP5PF)) or (((((((NSF and ATP5MF) and ATP5PF) and ATP5PD) and ATP5ME) and ATP5PB) and ATP5MG) and ATP5MC3)) or (((((((NSF and ATP5PB) and ATP5PF) and ATP5ME) and ATP5MG) and ATP5PD) and ATP5MC2) and ATP5MF)) or (((((((ATP5MC3 and NSF) and ATP5PD) and ATP5ME) and ATP5PB) and ATP5MG) and ATP5MF) and ATP5PF)) or (((((((ATP5MC2 and NSF) and ATP5PB) and ATP5ME) and ATP5MG) and ATP5PD) and ATP5MF) and ATP5PF)) or (((((((NSF and ATP5PB) and ATP5PD) and ATP5ME) and ATP5MC3) and ATP5MG) and ATP5MF) and ATP5PF)) or (((((((NSF and ATP5MF) and ATP5PB) and ATP5ME) and ATP5MG) and ATP5PD) and ATP5MC2) and ATP5PF)) or (((((((ATP5MC3 and NSF) and ATP5PB) and ATP5PF) and ATP5ME) and ATP5MG) and ATP5PD) and ATP5MF)) or (((((((ATP5MC3 and NSF) and ATP5ME) and ATP5PB) and ATP5MG) and ATP5PD) and ATP5PF) and ATP5MF)) or (((((((NSF and ATP5PB) and ATP5MC1) and ATP5ME) and ATP5MG) and ATP5PD) and ATP5PF) and ATP5MF)) or (((((((NSF and ATP5PB) and ATP5PD) and ATP5PF) and ATP5MC1) and ATP5ME) and ATP5MG) and ATP5MF)) or (((((((ATP5MC2 and NSF) and ATP5PD) and ATP5ME) and ATP5PB) and ATP5MG) and ATP5MF) and ATP5PF)) or (((((((ATP5MC2 and NSF) and ATP5MF) and ATP5PB) and ATP5PD) and ATP5ME) and ATP5MG) and ATP5PF)) or (((((((NSF and ATP5PB) and ATP5MC1) and ATP5ME) and ATP5MG) and ATP5PD) and ATP5MF) and ATP5PF)) or (((((((NSF and ATP5MC1) and ATP5MF) and ATP5PB) and ATP5PF) and ATP5PD) and ATP5ME) and ATP5MG)) or (((((((ATP5MC3 and NSF) and ATP5PF) and ATP5PB) and ATP5ME) and ATP5MG) and ATP5PD) and ATP5MF)) or (((((((NSF and ATP5PB) and ATP5PD) and ATP5ME) and ATP5MG) and ATP5MC2) and ATP5MF) and ATP5PF)) or (((((((ATP5MC3 and NSF) and ATP5PB) and ATP5PF) and ATP5ME) and ATP5MG) and ATP5PD) and ATP5MF)) or (((((((NSF and ATP5MF) and ATP5ME) and ATP5MC3) and ATP5PB) and ATP5MG) and ATP5PD) and ATP5PF)) or (((((((NSF and ATP5PB) and ATP5PF) and ATP5PD) and ATP5MC1) and ATP5ME) and ATP5MG) and ATP5MF)) or (((((((NSF and ATP5MC1) and ATP5ME) and ATP5PB) and ATP5MG) and ATP5PD) and ATP5MF) and ATP5PF)) or (((((((NSF and ATP5MF) and ATP5PB) and ATP5MC1) and ATP5ME) and ATP5MG) and ATP5PD) and ATP5PF)) or (((((((NSF and ATP5MF) and ATP5PB) and ATP5PD) and ATP5MC1) and ATP5ME) and ATP5MG) and ATP5PF)) or (((((((ATP5MC2 and NSF) and ATP5PB) and ATP5ME) and ATP5MG) and ATP5PD) and ATP5MF) and ATP5PF)).
- 4 Ferrocytochrome C [mitochondria] + O2 [mitochondria] + 7.92 H+ [mitochondria] → 4 H+ [cytosol] + 1.96 H2O [mitochondria] + 0.02 Superoxide anion [mitochondria] + 4 Ferricytochrome c [mitochondria]. cytochrome c oxidase, mitochondrial Complex IV (EC 1.9.3.1), encoded by ((((((((((((((((((COX8A and COX7A2) and COX5B) and COX4I1) and COX8C) and COX7A2L) and COX7C) and MT-CO1) and COX7B) and COX6A2) and COX6C) and MT-CO2) and COX5A) and COX6B2) and MT-CO3) and COX7B2) and COX7A1) and COX6B1) and COX4I2) and COX6A1.

Subsystem: Oxidative Phosphorylation